One subsystem of 585528.15 (emmamglass/bacterialvaginosis_interactions), a genome-scale metabolic model of Gardnerella vaginalis ATCC 14018 = JCM 11026: 9 reactions and 9 genes.
The model file names no subsystems; reactions are grouped by the subsystem or pathway that their identifiers have in BiGG, VMH, KEGG or MetaCyc, so a group may be only a fragment of its pathway.
The model names genes by KEGG entries, such as pth:PTH_0951. These are probably homologs, not this organism's own genes.

1. S-Adenosyl-L-Methionine:Cobalt-Precorrin-5B (C1)-Methyltransferase, EC 2.1.1.195
   Cobalt-precorrin 5B + S-Adenosyl-L-methionine ⇌ Cobalt-precorrin 6 + S-Adenosyl-homocysteine + H+  (cytosol)
   Genes: pth:PTH_0951 or fpra:CG447_11805

2. (S)-4-Amino-5-oxopentanoate 4,5-aminomutase, EC 5.4.3.8
   L-Glutamate1-semialdehyde ⇌ 5-Aminolevulinate  (cytosol)
   Genes: ckp:ckrop_1905

3. 3-vinylbacteriochlorophyllide-a:ferredoxin oxidoreductase
   Chlorophyllide + 2 H+ + Reducedferredoxin ⇌ 2-deacetyl-2-vinyl bacteriochlorophyllide a + Oxidizedferredoxin  (cytosol)
   Genes: paa:Paes_1535

4. 3-hydroxyethylbacteriochlorophyllide-a:ferredoxin oxidoreductase
   2-devinyl-2-hydroxyethylchlorophyllide a + 2 H+ + Reducedferredoxin ⇌ 3-Hydroxyethylbacteriochlorophyllide a + Oxidizedferredoxin  (cytosol)
   Genes: paa:Paes_1535

5. adenosylcobyric acid synthase (glutamine-hydrolysing), EC 6.3.5.10
   Adenosyl cobyrinate diamide + 4 H2O + 4 ATP + 4 L-Glutamine ⇌ Adenosylcobyric acid + 4 ADP + 4 Phosphate + 4 L-Glutamate + 4 H+  (cytosol)
   Genes: fpra:CG447_11875

6. Coproporphyrinogen-Iii:S-Adenosyl-L-Methionine Oxidoreductase(Decarboxylating), EC 1.3.98.3, 1.3.99.22
   CoproporphyrinogenIII + 2 S-Adenosyl-L-methionine ⇌ ProtoporphyrinogenIX + 2 5'-Deoxyadenosine + 2 CO2 + 2 L-Methionine  (cytosol)
   Genes: dfo:Dform_00671

7. Protoporphyrinogen Oxidase, EC 1.3.3.4
   3 O2 + ProtoporphyrinogenIX ⇌ 3 H2O2 + Protoporphyrin  (cytosol)

8. Magnesium-protoporphyrin IX chelatase, EC 6.6.1.1
   Mg + Protoporphyrin + H2O + ATP ⇌ Mg-protoporphyrin IX + ADP + Phosphate + 3 H+  (cytosol)
   Genes: mka:MK0192 or ssan:NX02_18490

9. Anaerobic Cobalt Chelatase, EC 4.99.1.3
   Co2+ + Sirohydrochlorin ⇌ Cobalt-precorrin 2 + 2 H+  (cytosol)
   Genes: kal:KALB_1452

Genes: pth:PTH_0951, fpra:CG447_11805, mka:MK0192, ssan:NX02_18490, ckp:ckrop_1905, paa:Paes_1535, fpra:CG447_11875, dfo:Dform_00671, kal:KALB_1452

Subsystem: Porphyrin and chlorophyll metabolism